Pentose phosphate pathway - Salmonella enterica subsp. enterica serovar Newport SL254
KEGG pathway see00030
Organism: Salmonella enterica subsp. enterica serovar Newport SL254 (Prokaryotes > Bacteria > Enterobacteria > Salmonella)
Genes are placed on KEGG's reference pathway by orthology. The organism may not use every step.
Class: Metabolism > Carbohydrate metabolism

Pentose phosphate pathway, oxidative phase, glucose-6P => ribulose-5P (module M00006, complete in this genome)
(1) beta-D-Glucose 6-phosphate => D-Glucono-1,5-lactone 6-phosphate. beta-D-Glucose 6-phosphate + NADP+ <=> D-Glucono-1,5-lactone 6-phosphate + NADPH + H+ (R02736, EC 1.1.1.363, 1.1.1.49). Catalysed by glucose-6-phosphate 1-dehydrogenase: zwf (SNSL254_A2045). Alternatively: beta-D-Glucose 6-phosphate + NAD+ <=> D-Glucono-1,5-lactone 6-phosphate + NADH + H+ (R10907, EC 1.1.1.363). Catalysed by glucose-6-phosphate 1-dehydrogenase: zwf.
(2) D-Glucono-1,5-lactone 6-phosphate => 6-Phospho-D-gluconate. D-Glucono-1,5-lactone 6-phosphate + H2O <=> 6-Phospho-D-gluconate (R02035, EC 3.1.1.31). Catalysed by 6-phosphogluconolactonase: SNSL254_A0849.
(3) 6-Phospho-D-gluconate => D-Ribulose 5-phosphate. 6-Phospho-D-gluconate + NADP+ <=> D-Ribulose 5-phosphate + CO2 + NADPH + H+ (R01528, EC 1.1.1.44). Catalysed by 6-phosphogluconate dehydrogenase: gnd (SNSL254_A2260). Alternatively: 6-Phospho-D-gluconate + NAD+ <=> D-Ribulose 5-phosphate + CO2 + NADH + H+ (R10221, EC 1.1.1.343). Catalysed by 6-phosphogluconate dehydrogenase: gnd.

Entner-Doudoroff pathway, glucose-6P => glyceraldehyde-3P + pyruvate (module M00008, complete in this genome)
(1) beta-D-Glucose 6-phosphate => D-Glucono-1,5-lactone 6-phosphate. Reaction R02736 (zwf), as in step 1 of module M00006.
(2) D-Glucono-1,5-lactone 6-phosphate => 6-Phospho-D-gluconate. Reaction R02035 (SNSL254_A0849), as in step 2 of module M00006.
(3) 6-Phospho-D-gluconate => 2-Dehydro-3-deoxy-6-phospho-D-gluconate. 6-Phospho-D-gluconate <=> 2-Dehydro-3-deoxy-6-phospho-D-gluconate + H2O (R02036, EC 4.2.1.12). Catalysed by phosphogluconate dehydratase: edd (SNSL254_A2044).
(4) 2-Dehydro-3-deoxy-6-phospho-D-gluconate <=> D-Glyceraldehyde 3-phosphate + Pyruvate (R05605, EC 4.1.2.14). Catalysed by 2-dehydro-3-deoxyphosphogluconate aldolase / (4S)-4-hydroxy-2-oxoglutarate aldolase: eda (SNSL254_A2043); 2-dehydro-3-deoxy-phosphogluconate aldolase: SNSL254_A4046.

Pentose phosphate pathway (Pentose phosphate cycle) (module M00004, partly present)
(1) beta-D-Glucose 6-phosphate => D-Glucono-1,5-lactone 6-phosphate. Reaction R02736 (zwf), as in step 1 of module M00006. Alternatively: Reaction R10907 (zwf), as in step 1 of module M00006.
(2) D-Glucono-1,5-lactone 6-phosphate => 6-Phospho-D-gluconate. Reaction R02035 (SNSL254_A0849), as in step 2 of module M00006.
(3) 6-Phospho-D-gluconate => D-Ribulose 5-phosphate. Reaction R01528 (gnd), as in step 3 of module M00006. Alternatively: Reaction R10221 (gnd), as in step 3 of module M00006.
(4) D-Ribulose 5-phosphate <=> D-Xylulose 5-phosphate (R01529, EC 5.1.3.1). Catalysed by ribulose-phosphate 3-epimerase: rpe (SNSL254_A3755), SNSL254_A4409.
(5) From the product of step 3: D-Ribulose 5-phosphate <=> D-Ribose 5-phosphate. Reaction R01056. No gene is listed for this step.
(6) D-Ribose 5-phosphate + D-Xylulose 5-phosphate <=> Sedoheptulose 7-phosphate + D-Glyceraldehyde 3-phosphate. Sedoheptulose 7-phosphate + D-Glyceraldehyde 3-phosphate <=> D-Ribose 5-phosphate + D-Xylulose 5-phosphate (R01641, EC 2.2.1.1). Catalysed by transketolase: SNSL254_A2526, SNSL254_A2527, tkt (SNSL254_A2667), tktA (SNSL254_A3322).
(7) Sedoheptulose 7-phosphate + D-Glyceraldehyde 3-phosphate <=> D-Erythrose 4-phosphate + D-Fructose 6-phosphate (R08575, EC 2.2.1.2). Catalysed by transaldolase: tal2 (SNSL254_A0007), tal1 (SNSL254_A2666).
(8) D-Erythrose 4-phosphate + D-Xylulose 5-phosphate <=> D-Fructose 6-phosphate + D-Glyceraldehyde 3-phosphate. D-Fructose 6-phosphate + D-Glyceraldehyde 3-phosphate <=> D-Erythrose 4-phosphate + D-Xylulose 5-phosphate (R01067, EC 2.2.1.1). Catalysed by transketolase: SNSL254_A2526, SNSL254_A2527, tkt, tktA.
(9) D-Fructose 6-phosphate <=> alpha-D-Glucose 6-phosphate. alpha-D-Glucose 6-phosphate <=> D-Fructose 6-phosphate (R13199, EC 5.3.1.9). Catalysed by glucose-6-phosphate isomerase: pgi (SNSL254_A4563).
(10) alpha-D-Glucose 6-phosphate <=> beta-D-Glucose 6-phosphate (R02739, EC 5.3.1.9). Catalysed by glucose-6-phosphate isomerase: pgi.

Formaldehyde assimilation, ribulose monophosphate pathway (module M00345, partly present)
(1) D-Ribulose 5-phosphate + Formaldehyde <=> D-arabino-Hex-3-ulose 6-phosphate. Reaction R05338. No gene is listed for this step.
(2) D-arabino-Hex-3-ulose 6-phosphate <=> D-Fructose 6-phosphate. Reaction R05339. No gene is listed for this step.
(3) D-Fructose 6-phosphate => D-Fructose 1,6-bisphosphate. ATP + D-Fructose 6-phosphate <=> ADP + D-Fructose 1,6-bisphosphate (R00756, EC 2.7.1.11). Catalysed by 6-phosphofructokinase 1: pfkA (SNSL254_A4391); 6-phosphofructokinase 2: pfkB (SNSL254_A1440).
(4) D-Fructose 1,6-bisphosphate <=> D-Glyceraldehyde 3-phosphate. D-Fructose 1,6-bisphosphate <=> Glycerone phosphate + D-Glyceraldehyde 3-phosphate (R01068, EC 4.1.2.13). Catalysed by fructose-bisphosphate aldolase, class II: fbaA (SNSL254_A3308).

Further reactions
* D-Ribose 5-phosphate <=> 5-Phospho-alpha-D-ribose 1-diphosphate. ATP + D-Ribose 5-phosphate <=> AMP + 5-Phospho-alpha-D-ribose 1-diphosphate (R01049, EC 2.7.6.1). Catalysed by ribose-phosphate pyrophosphokinase: prs (SNSL254_A1913).
* D-Fructose 1,6-bisphosphate => D-Fructose 6-phosphate. D-Fructose 1,6-bisphosphate + H2O <=> D-Fructose 6-phosphate + Orthophosphate (R00762, EC 3.1.3.11). Catalysed by fructose-1,6-bisphosphatase II: glpX (SNSL254_A3318), glpX1 (SNSL254_A4414); fructose-1,6-bisphosphatase I: fbp (SNSL254_A4780).
* alpha-D-Glucose 6-phosphate <=> beta-D-Fructose 6-phosphate (R02740, EC 5.3.1.9). Catalysed by glucose-6-phosphate isomerase: pgi.
* D-Gluconic acid => 6-Phospho-D-gluconate. ATP + D-Gluconic acid <=> ADP + 6-Phospho-D-gluconate (R01737, EC 2.7.1.12). Catalysed by gluconokinase: aroK (SNSL254_A3809), aroK (SNSL254_A4833).
* D-Gluconic acid <=> 2-Keto-D-gluconic acid. D-Gluconic acid + NADP+ <=> 2-Keto-D-gluconic acid + NADPH + H+ (R01739, EC 1.1.1.215). Catalysed by glyoxylate/hydroxypyruvate/2-ketogluconate reductase: SNSL254_A3925.
* D-Ribose <=> D-Ribose 5-phosphate. ATP + D-Ribose <=> ADP + D-Ribose 5-phosphate (R01051, EC 2.7.1.15). Catalysed by ribokinase: rbsK (SNSL254_A4074), rbsK (SNSL254_A4168).
* alpha-D-Ribose 1-phosphate <=> D-Ribose 5-phosphate (R01057, EC 5.4.2.2, 5.4.2.7). Catalysed by phosphoglucomutase: pgm (SNSL254_A0758); phosphopentomutase: deoB (SNSL254_A4925).
* 2-Deoxy-D-ribose 1-phosphate <=> 2-Deoxy-D-ribose 5-phosphate (R02749, EC 5.4.2.7). Catalysed by phosphopentomutase: deoB.
* 2-Deoxy-D-ribose 5-phosphate <=> D-Glyceraldehyde 3-phosphate. 2-Deoxy-D-ribose 5-phosphate <=> D-Glyceraldehyde 3-phosphate + Acetaldehyde (R01066, EC 4.1.2.4). Catalysed by deoxyribose-phosphate aldolase: deoC (SNSL254_A4923).
* Deoxyribose <=> 2-Deoxy-D-ribose 5-phosphate. 2-Deoxy-D-ribose 5-phosphate + ADP <=> Deoxyribose + ATP (R02750, EC 2.7.1.15, 2.7.1.229). Catalysed by ribokinase: rbsK.
* D-Glucose => D-Glucono-1,5-lactone. D-Glucose + Ubiquinone <=> D-Glucono-1,5-lactone + Ubiquinol (R06620, EC 1.1.5.2). Catalysed by quinoprotein glucose dehydrogenase: gcd (SNSL254_A0185).
* 2-Amino-2-deoxy-D-gluconate => D-Glucosaminate-6-phosphate. 2-Amino-2-deoxy-D-gluconate + Protein N(pi)-phospho-L-histidine <=> D-Glucosaminate-6-phosphate + Protein histidine (R10407, EC 2.7.1.203). Catalysed by D-glucosaminate PTS system EIIA component: SNSL254_A4051; D-glucosaminate PTS system EIIB component: SNSL254_A4050; D-glucosaminate PTS system EIIC component: SNSL254_A4049; D-glucosaminate PTS system EIID component: SNSL254_A4048.
* D-Glucosaminate-6-phosphate => 2-Dehydro-3-deoxy-6-phospho-D-gluconate. D-Glucosaminate-6-phosphate <=> 2-Dehydro-3-deoxy-6-phospho-D-gluconate + Ammonia (R10408, EC 4.3.1.29). Catalysed by D-glucosaminate-6-phosphate ammonia-lyase: SNSL254_A4047.

Modules complete in this genome
* PRPP biosynthesis, ribose-5P => PRPP (M00005)
* Pentose phosphate pathway, oxidative phase, glucose-6P => ribulose-5P (M00006)
* Entner-Doudoroff pathway, glucose-6P => glyceraldehyde-3P + pyruvate (M00008)
